Pathway: Metabolic pathways - Simiduia litorea (part 1 of 6)
KEGG pathway slio01100
Organism: Simiduia litorea (Prokaryotes > Bacteria > other Gammaproteobacteria > Simiduia)
The steps and any description are KEGG's general ones. This genome's genes are matched to them by orthology.
Only part of this genome's gene assignments is listed here.
Class: Pathway map

beta-Oxidation (module M00087, complete in this genome):
1. Palmitoyl-CoA <=> trans-Hexadec-2-enoyl-CoA. Palmitoyl-CoA + FAD <=> trans-Hexadec-2-enoyl-CoA + FADH2 (R01279, EC 1.3.8.8). Catalysed by long-chain-acyl-CoA dehydrogenase: R50072_36120.
2. trans-Hexadec-2-enoyl-CoA <=> (S)-3-Hydroxyhexadecanoyl-CoA. (S)-3-Hydroxyhexadecanoyl-CoA <=> trans-Hexadec-2-enoyl-CoA + H2O (R04738, EC 4.2.1.17). Catalysed by 3-hydroxyacyl-CoA dehydrogenase / enoyl-CoA hydratase / 3-hydroxybutyryl-CoA epimerase: R50072_08420; 3-hydroxyacyl-CoA dehydrogenase / enoyl-CoA hydratase / 3-hydroxybutyryl-CoA epimerase / enoyl-CoA isomerase: fadB_1 (R50072_20280), fadB_2 (R50072_26420).
3. (S)-3-Hydroxyhexadecanoyl-CoA <=> 3-Oxopalmitoyl-CoA. (S)-3-Hydroxyhexadecanoyl-CoA + NAD+ <=> 3-Oxopalmitoyl-CoA + NADH + H+ (R04737, EC 1.1.1.35). Catalysed by 3-hydroxyacyl-CoA dehydrogenase / enoyl-CoA hydratase / 3-hydroxybutyryl-CoA epimerase: R50072_08420; 3-hydroxyacyl-CoA dehydrogenase / enoyl-CoA hydratase / 3-hydroxybutyryl-CoA epimerase / enoyl-CoA isomerase: fadB_1, fadB_2.
4. 3-Oxopalmitoyl-CoA <=> Tetradecanoyl-CoA + Acetyl-CoA. Tetradecanoyl-CoA + Acetyl-CoA <=> CoA + 3-Oxopalmitoyl-CoA (R03991, EC 2.3.1.16). Catalysed by acetyl-CoA acyltransferase: R50072_13950, fadA_1 (R50072_20270), fadA_2 (R50072_26410).
5. Tetradecanoyl-CoA <=> trans-Tetradec-2-enoyl-CoA. Tetradecanoyl-CoA + FAD <=> trans-Tetradec-2-enoyl-CoA + FADH2 (R03990, EC 1.3.8.8). Catalysed by long-chain-acyl-CoA dehydrogenase: R50072_36120.
6. trans-Tetradec-2-enoyl-CoA <=> (S)-3-Hydroxytetradecanoyl-CoA. (S)-3-Hydroxytetradecanoyl-CoA <=> trans-Tetradec-2-enoyl-CoA + H2O (R04740, EC 4.2.1.17). Catalysed by 3-hydroxyacyl-CoA dehydrogenase / enoyl-CoA hydratase / 3-hydroxybutyryl-CoA epimerase: R50072_08420; 3-hydroxyacyl-CoA dehydrogenase / enoyl-CoA hydratase / 3-hydroxybutyryl-CoA epimerase / enoyl-CoA isomerase: fadB_1, fadB_2.
7. (S)-3-Hydroxytetradecanoyl-CoA <=> 3-Oxotetradecanoyl-CoA. (S)-3-Hydroxytetradecanoyl-CoA + NAD+ <=> 3-Oxotetradecanoyl-CoA + NADH (R04739, EC 1.1.1.35). Catalysed by 3-hydroxyacyl-CoA dehydrogenase / enoyl-CoA hydratase / 3-hydroxybutyryl-CoA epimerase: R50072_08420; 3-hydroxyacyl-CoA dehydrogenase / enoyl-CoA hydratase / 3-hydroxybutyryl-CoA epimerase / enoyl-CoA isomerase: fadB_1, fadB_2.
8. 3-Oxotetradecanoyl-CoA <=> Lauroyl-CoA + Acetyl-CoA. Lauroyl-CoA + Acetyl-CoA <=> CoA + 3-Oxotetradecanoyl-CoA (R03858, EC 2.3.1.16). Catalysed by acetyl-CoA acyltransferase: R50072_13950, fadA_1, fadA_2.
9. Lauroyl-CoA <=> 2-trans-Dodecenoyl-CoA. Lauroyl-CoA + FAD <=> 2-trans-Dodecenoyl-CoA + FADH2 (R03857, EC 1.3.8.8). Catalysed by long-chain-acyl-CoA dehydrogenase: R50072_36120.
10. 2-trans-Dodecenoyl-CoA <=> (S)-3-Hydroxydodecanoyl-CoA. (S)-3-Hydroxydodecanoyl-CoA <=> 2-trans-Dodecenoyl-CoA + H2O (R04170, EC 4.2.1.17). Catalysed by 3-hydroxyacyl-CoA dehydrogenase / enoyl-CoA hydratase / 3-hydroxybutyryl-CoA epimerase: R50072_08420; 3-hydroxyacyl-CoA dehydrogenase / enoyl-CoA hydratase / 3-hydroxybutyryl-CoA epimerase / enoyl-CoA isomerase: fadB_1, fadB_2.
11. (S)-3-Hydroxydodecanoyl-CoA <=> 3-Oxododecanoyl-CoA. (S)-3-Hydroxydodecanoyl-CoA + NAD+ <=> 3-Oxododecanoyl-CoA + NADH + H+ (R04741, EC 1.1.1.35). Catalysed by 3-hydroxyacyl-CoA dehydrogenase / enoyl-CoA hydratase / 3-hydroxybutyryl-CoA epimerase: R50072_08420; 3-hydroxyacyl-CoA dehydrogenase / enoyl-CoA hydratase / 3-hydroxybutyryl-CoA epimerase / enoyl-CoA isomerase: fadB_1, fadB_2.
12. 3-Oxododecanoyl-CoA <=> Decanoyl-CoA + Acetyl-CoA. Decanoyl-CoA + Acetyl-CoA <=> CoA + 3-Oxododecanoyl-CoA (R04742, EC 2.3.1.16). Catalysed by acetyl-CoA acyltransferase: R50072_13950, fadA_1, fadA_2.
13. Decanoyl-CoA <=> trans-Dec-2-enoyl-CoA. Decanoyl-CoA + FAD <=> trans-Dec-2-enoyl-CoA + FADH2 (R04754, EC 1.3.8.8). Catalysed by long-chain-acyl-CoA dehydrogenase: R50072_36120.
14. trans-Dec-2-enoyl-CoA <=> (S)-Hydroxydecanoyl-CoA. (S)-Hydroxydecanoyl-CoA <=> trans-Dec-2-enoyl-CoA + H2O (R04744, EC 4.2.1.17). Catalysed by 3-hydroxyacyl-CoA dehydrogenase / enoyl-CoA hydratase / 3-hydroxybutyryl-CoA epimerase: R50072_08420; 3-hydroxyacyl-CoA dehydrogenase / enoyl-CoA hydratase / 3-hydroxybutyryl-CoA epimerase / enoyl-CoA isomerase: fadB_1, fadB_2.
15. (S)-Hydroxydecanoyl-CoA <=> 3-Oxodecanoyl-CoA. Reaction R04743.
16. 3-Oxodecanoyl-CoA <=> Octanoyl-CoA + Acetyl-CoA. Octanoyl-CoA + Acetyl-CoA <=> CoA + 3-Oxodecanoyl-CoA (R03778, EC 2.3.1.16). Catalysed by acetyl-CoA acyltransferase: R50072_13950, fadA_1, fadA_2.
17. Octanoyl-CoA <=> trans-Oct-2-enoyl-CoA. Octanoyl-CoA + FAD <=> trans-Oct-2-enoyl-CoA + FADH2 (R03777, EC 1.3.8.8). Catalysed by long-chain-acyl-CoA dehydrogenase: R50072_36120.
18. trans-Oct-2-enoyl-CoA <=> (S)-3-Hydroxyoctanoyl-CoA. (S)-3-Hydroxyoctanoyl-CoA <=> trans-Oct-2-enoyl-CoA + H2O (R04746, EC 4.2.1.17). Catalysed by 3-hydroxyacyl-CoA dehydrogenase / enoyl-CoA hydratase / 3-hydroxybutyryl-CoA epimerase: R50072_08420; 3-hydroxyacyl-CoA dehydrogenase / enoyl-CoA hydratase / 3-hydroxybutyryl-CoA epimerase / enoyl-CoA isomerase: fadB_1, fadB_2.
19. (S)-3-Hydroxyoctanoyl-CoA <=> 3-Oxooctanoyl-CoA. (S)-3-Hydroxyoctanoyl-CoA + NAD+ <=> 3-Oxooctanoyl-CoA + NADH + H+ (R04745, EC 1.1.1.35). Catalysed by 3-hydroxyacyl-CoA dehydrogenase / enoyl-CoA hydratase / 3-hydroxybutyryl-CoA epimerase: R50072_08420; 3-hydroxyacyl-CoA dehydrogenase / enoyl-CoA hydratase / 3-hydroxybutyryl-CoA epimerase / enoyl-CoA isomerase: fadB_1, fadB_2.
20. 3-Oxooctanoyl-CoA <=> Hexanoyl-CoA + Acetyl-CoA. Hexanoyl-CoA + Acetyl-CoA <=> CoA + 3-Oxooctanoyl-CoA (R04747, EC 2.3.1.16). Catalysed by acetyl-CoA acyltransferase: R50072_13950, fadA_1, fadA_2.
21. Hexanoyl-CoA <=> trans-Hex-2-enoyl-CoA. Hexanoyl-CoA + FAD <=> trans-Hex-2-enoyl-CoA + FADH2 (R04751, EC 1.3.8.1, 1.3.8.8). Catalysed by butyryl-CoA dehydrogenase: R50072_26080; long-chain-acyl-CoA dehydrogenase: R50072_36120.
22. trans-Hex-2-enoyl-CoA <=> (S)-Hydroxyhexanoyl-CoA. (S)-Hydroxyhexanoyl-CoA <=> trans-Hex-2-enoyl-CoA + H2O (R04749, EC 4.2.1.17). Catalysed by 3-hydroxyacyl-CoA dehydrogenase / enoyl-CoA hydratase / 3-hydroxybutyryl-CoA epimerase: R50072_08420; 3-hydroxyacyl-CoA dehydrogenase / enoyl-CoA hydratase / 3-hydroxybutyryl-CoA epimerase / enoyl-CoA isomerase: fadB_1, fadB_2.
23. (S)-Hydroxyhexanoyl-CoA <=> 3-Oxohexanoyl-CoA. (S)-Hydroxyhexanoyl-CoA + NAD+ <=> 3-Oxohexanoyl-CoA + NADH + H+ (R04748, EC 1.1.1.35). Catalysed by 3-hydroxyacyl-CoA dehydrogenase / enoyl-CoA hydratase / 3-hydroxybutyryl-CoA epimerase: R50072_08420; 3-hydroxyacyl-CoA dehydrogenase / enoyl-CoA hydratase / 3-hydroxybutyryl-CoA epimerase / enoyl-CoA isomerase: fadB_1, fadB_2.
24. 3-Oxohexanoyl-CoA <=> Butanoyl-CoA + Acetyl-CoA. Acetyl-CoA + Butanoyl-CoA <=> CoA + 3-Oxohexanoyl-CoA (R01177, EC 2.3.1.16, 2.3.1.9). Catalysed by acetyl-CoA C-acetyltransferase: R50072_03290, R50072_08430, R50072_09780, R50072_14300, R50072_14310, R50072_23330; acetyl-CoA acyltransferase: R50072_13950, fadA_1, fadA_2.
25. Butanoyl-CoA <=> Crotonoyl-CoA. Butanoyl-CoA + FAD <=> FADH2 + Crotonoyl-CoA (R01175, EC 1.3.8.1). Catalysed by butyryl-CoA dehydrogenase: R50072_26080.
26. Crotonoyl-CoA <=> (S)-3-Hydroxybutanoyl-CoA. (S)-3-Hydroxybutanoyl-CoA <=> Crotonoyl-CoA + H2O (R03026, EC 4.2.1.17). Catalysed by 3-hydroxyacyl-CoA dehydrogenase / enoyl-CoA hydratase / 3-hydroxybutyryl-CoA epimerase: R50072_08420; 3-hydroxyacyl-CoA dehydrogenase / enoyl-CoA hydratase / 3-hydroxybutyryl-CoA epimerase / enoyl-CoA isomerase: fadB_1, fadB_2.
27. (S)-3-Hydroxybutanoyl-CoA <=> Acetoacetyl-CoA. (S)-3-Hydroxybutanoyl-CoA + NAD+ <=> Acetoacetyl-CoA + NADH + H+ (R01975, EC 1.1.1.35). Catalysed by 3-hydroxyacyl-CoA dehydrogenase / enoyl-CoA hydratase / 3-hydroxybutyryl-CoA epimerase: R50072_08420; 3-hydroxyacyl-CoA dehydrogenase / enoyl-CoA hydratase / 3-hydroxybutyryl-CoA epimerase / enoyl-CoA isomerase: fadB_1, fadB_2.
28. Acetoacetyl-CoA <=> Acetyl-CoA. 2 Acetyl-CoA <=> CoA + Acetoacetyl-CoA (R00238, EC 2.3.1.16, 2.3.1.9). Catalysed by acetyl-CoA C-acetyltransferase: R50072_03290, R50072_08430, R50072_09780, R50072_14300, R50072_14310, R50072_23330; acetyl-CoA acyltransferase: R50072_13950, fadA_1, fadA_2.

Fatty acid biosynthesis, elongation (module M00083, complete in this genome):
1. Acetyl-[acyl-carrier protein] + Malonyl-[acyl-carrier protein] <=> Acetoacetyl-[acp]. Reaction R04355.
2. Acetoacetyl-[acp] <=> (3R)-3-Hydroxybutanoyl-[acyl-carrier protein]. (3R)-3-Hydroxybutanoyl-[acyl-carrier protein] + NADP+ <=> Acetoacetyl-[acp] + NADPH + H+ (R04533, EC 1.1.1.100). Catalysed by 3-oxoacyl-[acyl-carrier protein] reductase: R50072_02830, fabG_1 (R50072_17720), fabG_2 (R50072_28480).
3. (3R)-3-Hydroxybutanoyl-[acyl-carrier protein] <=> But-2-enoyl-[acyl-carrier protein]. (3R)-3-Hydroxybutanoyl-[acyl-carrier protein] <=> But-2-enoyl-[acyl-carrier protein] + H2O (R04428, EC 4.2.1.59). Catalysed by 3-hydroxyacyl-[acyl-carrier protein] dehydratase / trans-2-decenoyl-[acyl-carrier protein] isomerase: fabA (R50072_05540); 3-hydroxyacyl-[acyl-carrier-protein] dehydratase: fabZ (R50072_24130).
4. But-2-enoyl-[acyl-carrier protein] <=> Butyryl-[acp]. Butyryl-[acp] + NAD+ <=> But-2-enoyl-[acyl-carrier protein] + NADH + H+ (R04429, EC 1.3.1.9). Catalysed by enoyl-[acyl-carrier protein] reductase / trans-2-enoyl-CoA reductase (NAD+): fabV (R50072_26030).
5. Butyryl-[acp] + Malonyl-[acyl-carrier protein] <=> 3-Oxohexanoyl-[acp]. Reaction R04952.
6. 3-Oxohexanoyl-[acp] <=> (3R)-3-Hydroxyhexanoyl-[acyl-carrier protein]. (3R)-3-Hydroxyhexanoyl-[acyl-carrier protein] + NADP+ <=> 3-Oxohexanoyl-[acp] + NADPH + H+ (R04953, EC 1.1.1.100). Catalysed by 3-oxoacyl-[acyl-carrier protein] reductase: R50072_02830, fabG_1, fabG_2.
7. (3R)-3-Hydroxyhexanoyl-[acyl-carrier protein] <=> trans-Hex-2-enoyl-[acp]. (3R)-3-Hydroxyhexanoyl-[acyl-carrier protein] <=> trans-Hex-2-enoyl-[acp] + H2O (R04954, EC 4.2.1.59). Catalysed by 3-hydroxyacyl-[acyl-carrier protein] dehydratase / trans-2-decenoyl-[acyl-carrier protein] isomerase: fabA; 3-hydroxyacyl-[acyl-carrier-protein] dehydratase: fabZ.
8. trans-Hex-2-enoyl-[acp] <=> Hexanoyl-[acp]. Hexanoyl-[acp] + NAD+ <=> trans-Hex-2-enoyl-[acp] + NADH + H+ (R04955, EC 1.3.1.9). Catalysed by enoyl-[acyl-carrier protein] reductase / trans-2-enoyl-CoA reductase (NAD+): fabV.
9. Hexanoyl-[acp] + Malonyl-[acyl-carrier protein] <=> 3-Oxooctanoyl-[acp]. Reaction R04957.
10. 3-Oxooctanoyl-[acp] <=> (3R)-3-Hydroxyoctanoyl-[acyl-carrier protein]. (3R)-3-Hydroxyoctanoyl-[acyl-carrier protein] + NADP+ <=> 3-Oxooctanoyl-[acp] + NADPH + H+ (R04536, EC 1.1.1.100). Catalysed by 3-oxoacyl-[acyl-carrier protein] reductase: R50072_02830, fabG_1, fabG_2.
11. (3R)-3-Hydroxyoctanoyl-[acyl-carrier protein] <=> trans-Oct-2-enoyl-[acp]. (3R)-3-Hydroxyoctanoyl-[acyl-carrier protein] <=> trans-Oct-2-enoyl-[acp] + H2O (R04537, EC 4.2.1.59). Catalysed by 3-hydroxyacyl-[acyl-carrier protein] dehydratase / trans-2-decenoyl-[acyl-carrier protein] isomerase: fabA; 3-hydroxyacyl-[acyl-carrier-protein] dehydratase: fabZ.
12. trans-Oct-2-enoyl-[acp] <=> Octanoyl-[acp]. Octanoyl-[acp] + NAD+ <=> trans-Oct-2-enoyl-[acp] + NADH + H+ (R04958, EC 1.3.1.9). Catalysed by enoyl-[acyl-carrier protein] reductase / trans-2-enoyl-CoA reductase (NAD+): fabV.
13. Octanoyl-[acp] + Malonyl-[acyl-carrier protein] <=> 3-Oxodecanoyl-[acp]. Reaction R04960.
14. 3-Oxodecanoyl-[acp] <=> (3R)-3-Hydroxydecanoyl-[acyl-carrier protein]. (3R)-3-Hydroxydecanoyl-[acyl-carrier protein] + NADP+ <=> 3-Oxodecanoyl-[acp] + NADPH (R04534, EC 1.1.1.100). Catalysed by 3-oxoacyl-[acyl-carrier protein] reductase: R50072_02830, fabG_1, fabG_2.
15. (3R)-3-Hydroxydecanoyl-[acyl-carrier protein] <=> trans-Dec-2-enoyl-[acp]. (3R)-3-Hydroxydecanoyl-[acyl-carrier protein] <=> trans-Dec-2-enoyl-[acp] + H2O (R04535, EC 4.2.1.59). Catalysed by 3-hydroxyacyl-[acyl-carrier protein] dehydratase / trans-2-decenoyl-[acyl-carrier protein] isomerase: fabA; 3-hydroxyacyl-[acyl-carrier-protein] dehydratase: fabZ.
16. trans-Dec-2-enoyl-[acp] <=> Decanoyl-[acp]. Decanoyl-[acp] + NAD+ <=> trans-Dec-2-enoyl-[acp] + NADH + H+ (R04961, EC 1.3.1.9). Catalysed by enoyl-[acyl-carrier protein] reductase / trans-2-enoyl-CoA reductase (NAD+): fabV.
17. Decanoyl-[acp] + Malonyl-[acyl-carrier protein] <=> 3-Oxododecanoyl-[acp]. Reaction R04963.
18. 3-Oxododecanoyl-[acp] <=> (3R)-3-Hydroxydodecanoyl-[acyl-carrier protein]. (3R)-3-Hydroxydodecanoyl-[acyl-carrier protein] + NADP+ <=> 3-Oxododecanoyl-[acp] + NADPH + H+ (R04964, EC 1.1.1.100). Catalysed by 3-oxoacyl-[acyl-carrier protein] reductase: R50072_02830, fabG_1, fabG_2.
19. (3R)-3-Hydroxydodecanoyl-[acyl-carrier protein] <=> trans-Dodec-2-enoyl-[acp]. (3R)-3-Hydroxydodecanoyl-[acyl-carrier protein] <=> trans-Dodec-2-enoyl-[acp] + H2O (R04965, EC 4.2.1.59). Catalysed by 3-hydroxyacyl-[acyl-carrier protein] dehydratase / trans-2-decenoyl-[acyl-carrier protein] isomerase: fabA; 3-hydroxyacyl-[acyl-carrier-protein] dehydratase: fabZ.
20. trans-Dodec-2-enoyl-[acp] <=> Dodecanoyl-[acyl-carrier protein]. Dodecanoyl-[acyl-carrier protein] + NAD+ <=> trans-Dodec-2-enoyl-[acp] + NADH + H+ (R04724, EC 1.3.1.9). Catalysed by enoyl-[acyl-carrier protein] reductase / trans-2-enoyl-CoA reductase (NAD+): fabV.
21. Dodecanoyl-[acyl-carrier protein] + Malonyl-[acyl-carrier protein] <=> 3-Oxotetradecanoyl-[acp]. Reaction R04726.
22. 3-Oxotetradecanoyl-[acp] <=> (3R)-3-Hydroxytetradecanoyl-[acyl-carrier protein]. (3R)-3-Hydroxytetradecanoyl-[acyl-carrier protein] + NADP+ <=> 3-Oxotetradecanoyl-[acp] + NADPH + H+ (R04566, EC 1.1.1.100). Catalysed by 3-oxoacyl-[acyl-carrier protein] reductase: R50072_02830, fabG_1, fabG_2.
23. (3R)-3-Hydroxytetradecanoyl-[acyl-carrier protein] <=> trans-Tetradec-2-enoyl-[acp]. (3R)-3-Hydroxytetradecanoyl-[acyl-carrier protein] <=> trans-Tetradec-2-enoyl-[acp] + H2O (R04568, EC 4.2.1.59). Catalysed by 3-hydroxyacyl-[acyl-carrier protein] dehydratase / trans-2-decenoyl-[acyl-carrier protein] isomerase: fabA; 3-hydroxyacyl-[acyl-carrier-protein] dehydratase: fabZ.
24. trans-Tetradec-2-enoyl-[acp] <=> Tetradecanoyl-[acp]. Tetradecanoyl-[acp] + NAD+ <=> trans-Tetradec-2-enoyl-[acp] + NADH + H+ (R04966, EC 1.3.1.9). Catalysed by enoyl-[acyl-carrier protein] reductase / trans-2-enoyl-CoA reductase (NAD+): fabV.
25. Tetradecanoyl-[acp] + Malonyl-[acyl-carrier protein] <=> 3-Oxohexadecanoyl-[acp]. Reaction R04968.
26. 3-Oxohexadecanoyl-[acp] <=> (3R)-3-Hydroxypalmitoyl-[acyl-carrier protein]. (3R)-3-Hydroxypalmitoyl-[acyl-carrier protein] + NADP+ <=> 3-Oxohexadecanoyl-[acp] + NADPH + H+ (R04543, EC 1.1.1.100). Catalysed by 3-oxoacyl-[acyl-carrier protein] reductase: R50072_02830, fabG_1, fabG_2.
27. (3R)-3-Hydroxypalmitoyl-[acyl-carrier protein] <=> trans-Hexadec-2-enoyl-[acp]. (3R)-3-Hydroxypalmitoyl-[acyl-carrier protein] <=> trans-Hexadec-2-enoyl-[acp] + H2O (R04544, EC 4.2.1.59). Catalysed by 3-hydroxyacyl-[acyl-carrier protein] dehydratase / trans-2-decenoyl-[acyl-carrier protein] isomerase: fabA; 3-hydroxyacyl-[acyl-carrier-protein] dehydratase: fabZ.
28. trans-Hexadec-2-enoyl-[acp] <=> Hexadecanoyl-[acp]. Hexadecanoyl-[acp] + NAD+ <=> trans-Hexadec-2-enoyl-[acp] + NADH + H+ (R04969, EC 1.3.1.9). Catalysed by enoyl-[acyl-carrier protein] reductase / trans-2-enoyl-CoA reductase (NAD+): fabV.

Tetrahydrofolate biosynthesis, GTP => THF (module M00126, complete in this genome):
1. GTP <=> Formamidopyrimidine nucleoside triphosphate. GTP + H2O <=> Formamidopyrimidine nucleoside triphosphate (R00428, EC 3.5.4.16). Catalysed by GTP cyclohydrolase IA: folE (R50072_20340).
2. Formamidopyrimidine nucleoside triphosphate <=> 2,5-Diaminopyrimidine nucleoside triphosphate. Formamidopyrimidine nucleoside triphosphate + H2O <=> 2,5-Diaminopyrimidine nucleoside triphosphate + Formate (R05046, EC 3.5.4.16). Catalysed by GTP cyclohydrolase IA: folE.
3. 2,5-Diaminopyrimidine nucleoside triphosphate <=> 2,5-Diamino-6-(5'-triphosphoryl-3',4'-trihydroxy-2'-oxopentyl)-amino-4-oxopyrimidine (R05048, EC 3.5.4.16). Catalysed by GTP cyclohydrolase IA: folE.
4. 2,5-Diamino-6-(5'-triphosphoryl-3',4'-trihydroxy-2'-oxopentyl)-amino-4-oxopyrimidine <=> 7,8-Dihydroneopterin 3'-triphosphate. 7,8-Dihydroneopterin 3'-triphosphate + H2O <=> 2,5-Diamino-6-(5'-triphosphoryl-3',4'-trihydroxy-2'-oxopentyl)-amino-4-oxopyrimidine (R04639, EC 3.5.4.16). Catalysed by GTP cyclohydrolase IA: folE.
5. 7,8-Dihydroneopterin 3'-triphosphate <=> Dihydroneopterin phosphate. Reaction R04638.
6. Dihydroneopterin phosphate <=> 7,8-Dihydroneopterin. Reaction R04621.
* Alternative to steps 5-6: 7,8-Dihydroneopterin 3'-triphosphate <=> 7,8-Dihydroneopterin. 7,8-Dihydroneopterin 3'-triphosphate + 3 H2O <=> 7,8-Dihydroneopterin + 3 Orthophosphate (R04620, EC 3.1.3.1). Catalysed by alkaline phosphatase: R50072_10310.
7. 7,8-Dihydroneopterin <=> 6-(Hydroxymethyl)-7,8-dihydropterin. 7,8-Dihydroneopterin <=> Glycolaldehyde + 6-(Hydroxymethyl)-7,8-dihydropterin (R03504, EC 4.1.2.25). Catalysed by 7,8-dihydroneopterin aldolase/epimerase/oxygenase: folB (R50072_34650).
8. 6-(Hydroxymethyl)-7,8-dihydropterin <=> 6-Hydroxymethyl-7,8-dihydropterin diphosphate. ATP + 6-(Hydroxymethyl)-7,8-dihydropterin <=> AMP + 6-Hydroxymethyl-7,8-dihydropterin diphosphate (R03503, EC 2.7.6.3). Catalysed by 2-amino-4-hydroxy-6-hydroxymethyldihydropteridine diphosphokinase: folK_1 (R50072_29220), folK_2 (R50072_34660).
9. From the product of step 7: 6-(Hydroxymethyl)-7,8-dihydropterin <=> Dihydropteroate. 6-(Hydroxymethyl)-7,8-dihydropterin + 4-Aminobenzoate <=> Dihydropteroate + H2O (R03066, EC 2.5.1.15). Catalysed by dihydropteroate synthase: folP (R50072_29510).
10. From the product of step 8: 6-Hydroxymethyl-7,8-dihydropterin diphosphate <=> Dihydropteroate. 6-Hydroxymethyl-7,8-dihydropterin diphosphate + 4-Aminobenzoate <=> Diphosphate + Dihydropteroate (R03067, EC 2.5.1.15). Catalysed by dihydropteroate synthase: folP.
11. Dihydropteroate <=> Dihydrofolate. ATP + Dihydropteroate + L-Glutamate <=> ADP + Orthophosphate + Dihydrofolate (R02237, EC 6.3.2.12, 6.3.2.17). Catalysed by dihydrofolate synthase / folylpolyglutamate synthase: folC (R50072_15130).
12. Dihydrofolate <=> Tetrahydrofolate. Tetrahydrofolate + NAD+ <=> Dihydrofolate + NADH + H+ (R00936, EC 1.5.1.3). Catalysed by dihydrofolate reductase: folA (R50072_37340). Alternatively: Tetrahydrofolate + NADP+ <=> Dihydrofolate + NADPH + H+ (R00939, EC 1.5.1.3). Catalysed by dihydrofolate reductase: folA.

Valine/isoleucine biosynthesis, pyruvate => valine / 2-oxobutanoate => isoleucine (module M00019, complete in this genome):
1. Pyruvate <=> (S)-2-Acetolactate. (S)-2-Acetolactate + CO2 <=> 2 Pyruvate (R00226, EC 2.2.1.6). Catalysed by acetolactate synthase I/II/III large subunit: R50072_02090, R50072_03810, R50072_09690, ilvB (R50072_10840), R50072_27450; acetolactate synthase I/III small subunit: ilvN (R50072_09680).
2. (S)-2-Acetolactate <=> 3-Hydroxy-3-methyl-2-oxobutanoic acid (R05071, EC 1.1.1.86). Catalysed by ketol-acid reductoisomerase: ilvC (R50072_09670).
3. 3-Hydroxy-3-methyl-2-oxobutanoic acid => (R)-2,3-Dihydroxy-3-methylbutanoate. (R)-2,3-Dihydroxy-3-methylbutanoate + NADP+ <=> 3-Hydroxy-3-methyl-2-oxobutanoic acid + NADPH + H+ (R04440, EC 1.1.1.86). Catalysed by ketol-acid reductoisomerase: ilvC.
* Alternative to steps 2-3: (S)-2-Acetolactate => (R)-2,3-Dihydroxy-3-methylbutanoate. (R)-2,3-Dihydroxy-3-methylbutanoate + NADP+ <=> (S)-2-Acetolactate + NADPH + H+ (R04439, EC 1.1.1.86). Catalysed by ketol-acid reductoisomerase: ilvC.
4. (R)-2,3-Dihydroxy-3-methylbutanoate <=> 3-Methyl-2-oxobutanoic acid. (R)-2,3-Dihydroxy-3-methylbutanoate <=> 3-Methyl-2-oxobutanoic acid + H2O (R04441, EC 4.2.1.9). Catalysed by dihydroxy-acid dehydratase: ilvD (R50072_37260).
5. 3-Methyl-2-oxobutanoic acid <=> L-Valine. L-Valine + 2-Oxoglutarate <=> 3-Methyl-2-oxobutanoic acid + L-Glutamate (R01214, EC 2.6.1.42). Catalysed by branched-chain amino acid aminotransferase: ilvE (R50072_37190).
6. New starting compound: 2-Oxobutanoate <=> (S)-2-Aceto-2-hydroxybutanoate. Pyruvate + 2-Oxobutanoate <=> (S)-2-Aceto-2-hydroxybutanoate + CO2 (R08648, EC 2.2.1.6). Catalysed by acetolactate synthase I/II/III large subunit: R50072_02090, R50072_03810, R50072_09690, ilvB, R50072_27450; acetolactate synthase I/III small subunit: ilvN.
7. (S)-2-Aceto-2-hydroxybutanoate <=> (R)-3-Hydroxy-3-methyl-2-oxopentanoate (R05069, EC 1.1.1.86). Catalysed by ketol-acid reductoisomerase: ilvC.
8. (R)-3-Hydroxy-3-methyl-2-oxopentanoate => (R)-2,3-Dihydroxy-3-methylpentanoate. (R)-2,3-Dihydroxy-3-methylpentanoate + NADP+ <=> (R)-3-Hydroxy-3-methyl-2-oxopentanoate + NADPH + H+ (R05068, EC 1.1.1.86). Catalysed by ketol-acid reductoisomerase: ilvC.
9. (R)-2,3-Dihydroxy-3-methylpentanoate <=> (S)-3-Methyl-2-oxopentanoic acid. (R)-2,3-Dihydroxy-3-methylpentanoate <=> (S)-3-Methyl-2-oxopentanoic acid + H2O (R05070, EC 4.2.1.9). Catalysed by dihydroxy-acid dehydratase: ilvD.
10. (S)-3-Methyl-2-oxopentanoic acid <=> L-Isoleucine. L-Isoleucine + 2-Oxoglutarate <=> (S)-3-Methyl-2-oxopentanoic acid + L-Glutamate (R02199, EC 2.6.1.42). Catalysed by branched-chain amino acid aminotransferase: ilvE.

Glycolysis (Embden-Meyerhof pathway), glucose => pyruvate (module M00001, complete in this genome):
1. alpha-D-Glucose <=> alpha-D-Glucose 6-phosphate. ATP + alpha-D-Glucose <=> ADP + alpha-D-Glucose 6-phosphate (R01786, EC 2.7.1.2). Catalysed by glucokinase: R50072_13300.
2. alpha-D-Glucose 6-phosphate <=> D-Fructose 6-phosphate (R13199, EC 5.3.1.9). Catalysed by glucose-6-phosphate isomerase: pgi_1 (R50072_01010), pgi_2 (R50072_13220), pgi_3 (R50072_21640).
3. D-Fructose 6-phosphate <=> D-Fructose 1,6-bisphosphate. ATP + D-Fructose 6-phosphate <=> ADP + D-Fructose 1,6-bisphosphate (R00756, EC 2.7.1.11). Catalysed by ATP-dependent phosphofructokinase / diphosphate-dependent phosphofructokinase: R50072_28960.
4. D-Fructose 1,6-bisphosphate <=> Glycerone phosphate + D-Glyceraldehyde 3-phosphate (R01068, EC 4.1.2.13). Catalysed by fructose-bisphosphate aldolase, class II: fba (R50072_36220).
5. Glycerone phosphate <=> D-Glyceraldehyde 3-phosphate. D-Glyceraldehyde 3-phosphate <=> Glycerone phosphate (R01015, EC 5.3.1.1). Catalysed by triosephosphate isomerase (TIM): tpiA (R50072_29490).
6. D-Glyceraldehyde 3-phosphate <=> 3-Phospho-D-glyceroyl phosphate. D-Glyceraldehyde 3-phosphate + Orthophosphate + NAD+ <=> 3-Phospho-D-glyceroyl phosphate + NADH + H+ (R01061, EC 1.2.1.12). Catalysed by glyceraldehyde 3-phosphate dehydrogenase (phosphorylating): gap (R50072_13320), R50072_16360.
7. 3-Phospho-D-glyceroyl phosphate <=> 3-Phospho-D-glycerate. ATP + 3-Phospho-D-glycerate <=> ADP + 3-Phospho-D-glyceroyl phosphate (R01512, EC 2.7.2.3). Catalysed by phosphoglycerate kinase: R50072_36230.
8. 3-Phospho-D-glycerate <=> 2-Phospho-D-glycerate. 2-Phospho-D-glycerate <=> 3-Phospho-D-glycerate (R01518, EC 5.4.2.12). Catalysed by 2,3-bisphosphoglycerate-independent phosphoglycerate mutase: gpmI (R50072_32880).
9. 2-Phospho-D-glycerate <=> Phosphoenolpyruvate. 2-Phospho-D-glycerate <=> Phosphoenolpyruvate + H2O (R00658, EC 4.2.1.11). Catalysed by enolase 1/2/3: eno (R50072_12430).
10. Phosphoenolpyruvate <=> Pyruvate. ATP + Pyruvate <=> ADP + Phosphoenolpyruvate (R00200, EC 2.7.1.40). Catalysed by pyruvate kinase: pyk_1 (R50072_02030), pyk_2 (R50072_13330).

Lysine biosynthesis, succinyl-DAP pathway, aspartate => lysine (module M00016, complete in this genome):
1. L-Aspartate <=> 4-Phospho-L-aspartate. ATP + L-Aspartate <=> ADP + 4-Phospho-L-aspartate (R00480, EC 2.7.2.4). Catalysed by aspartate kinase: R50072_13440.
2. 4-Phospho-L-aspartate <=> L-Aspartate 4-semialdehyde. L-Aspartate 4-semialdehyde + Orthophosphate + NADP+ <=> 4-Phospho-L-aspartate + NADPH + H+ (R02291, EC 1.2.1.11). Catalysed by aspartate-semialdehyde dehydrogenase: asd (R50072_15060).
3. L-Aspartate 4-semialdehyde <=> (2S,4S)-4-Hydroxy-2,3,4,5-tetrahydrodipicolinate. L-Aspartate 4-semialdehyde + Pyruvate <=> (2S,4S)-4-Hydroxy-2,3,4,5-tetrahydrodipicolinate + H2O (R10147, EC 4.3.3.7). Catalysed by 4-hydroxy-tetrahydrodipicolinate synthase: dapA (R50072_23440).
4. (2S,4S)-4-Hydroxy-2,3,4,5-tetrahydrodipicolinate <=> 2,3,4,5-Tetrahydrodipicolinate. 2,3,4,5-Tetrahydrodipicolinate + NAD+ + H2O <=> (2S,4S)-4-Hydroxy-2,3,4,5-tetrahydrodipicolinate + NADH + H+ (R04198, EC 1.17.1.8). Catalysed by 4-hydroxy-tetrahydrodipicolinate reductase: dapB (R50072_29580). Alternatively: 2,3,4,5-Tetrahydrodipicolinate + NADP+ + H2O <=> (2S,4S)-4-Hydroxy-2,3,4,5-tetrahydrodipicolinate + NADPH + H+ (R04199, EC 1.17.1.8). Catalysed by 4-hydroxy-tetrahydrodipicolinate reductase: dapB.
5. 2,3,4,5-Tetrahydrodipicolinate <=> N-Succinyl-2-L-amino-6-oxoheptanedioate. Succinyl-CoA + 2,3,4,5-Tetrahydrodipicolinate + H2O <=> CoA + N-Succinyl-2-L-amino-6-oxoheptanedioate (R04365, EC 2.3.1.117). Catalysed by 2,3,4,5-tetrahydropyridine-2,6-dicarboxylate N-succinyltransferase: dapD (R50072_24310).
6. N-Succinyl-2-L-amino-6-oxoheptanedioate <=> N-Succinyl-LL-2,6-diaminoheptanedioate. N-Succinyl-LL-2,6-diaminoheptanedioate + 2-Oxoglutarate <=> N-Succinyl-2-L-amino-6-oxoheptanedioate + L-Glutamate (R04475, EC 2.6.1.17). Catalysed by N-succinyldiaminopimelate aminotransferase: dapC (R50072_24270).
7. N-Succinyl-LL-2,6-diaminoheptanedioate <=> LL-2,6-Diaminoheptanedioate. N-Succinyl-LL-2,6-diaminoheptanedioate + H2O <=> Succinate + LL-2,6-Diaminoheptanedioate (R02734, EC 3.5.1.18). Catalysed by succinyl-diaminopimelate desuccinylase: dapE (R50072_24330).
8. LL-2,6-Diaminoheptanedioate <=> meso-2,6-Diaminoheptanedioate (R02735, EC 5.1.1.7). Catalysed by diaminopimelate epimerase: dapF (R50072_01420).
9. meso-2,6-Diaminoheptanedioate <=> L-Lysine. meso-2,6-Diaminoheptanedioate <=> L-Lysine + CO2 (R00451, EC 4.1.1.20). Catalysed by diaminopimelate decarboxylase: lysA (R50072_01430).

Heme biosynthesis, plants and bacteria, glutamate => heme (module M00121, complete in this genome):
1. L-Glutamate <=> L-Glutamyl-tRNA(Glu). tRNA(Glu) + L-Glutamate + ATP <=> L-Glutamyl-tRNA(Glu) + Diphosphate + AMP (R05578, EC 6.1.1.17). Catalysed by glutamyl-tRNA synthetase: gltX (R50072_13640).
2. L-Glutamyl-tRNA(Glu) <=> (S)-4-Amino-5-oxopentanoate. L-Glutamyl-tRNA(Glu) + NADPH + H+ <=> (S)-4-Amino-5-oxopentanoate + tRNA(Glu) + NADP+ (R04109, EC 1.2.1.70). Catalysed by glutamyl-tRNA reductase: hemA (R50072_04420).
3. (S)-4-Amino-5-oxopentanoate <=> 5-Aminolevulinate. 5-Aminolevulinate <=> (S)-4-Amino-5-oxopentanoate (R02272, EC 5.4.3.8). Catalysed by glutamate-1-semialdehyde 2,1-aminomutase: hemL (R50072_04200).
4. 5-Aminolevulinate <=> Porphobilinogen. 2 5-Aminolevulinate <=> Porphobilinogen + 2 H2O (R00036, EC 4.2.1.24). Catalysed by porphobilinogen synthase: hemB (R50072_14880).
5. Porphobilinogen <=> Hydroxymethylbilane. 4 Porphobilinogen + H2O <=> Hydroxymethylbilane + 4 Ammonia (R00084, EC 2.5.1.61). Catalysed by hydroxymethylbilane synthase: hemC (R50072_01500).
6. Hydroxymethylbilane <=> Uroporphyrinogen III. Reaction R03165.
7. Uroporphyrinogen III <=> Coproporphyrinogen III. Uroporphyrinogen III <=> Coproporphyrinogen III + 4 CO2 (R03197, EC 4.1.1.37). Catalysed by uroporphyrinogen decarboxylase: hemE (R50072_31680).
8. Coproporphyrinogen III <=> Protoporphyrinogen IX. Coproporphyrinogen III + Oxygen <=> Protoporphyrinogen IX + 2 CO2 + 2 H2O (R03220, EC 1.3.3.3). Catalysed by coproporphyrinogen III oxidase: hemF (R50072_00180). Alternatively: Coproporphyrinogen III + 2 S-Adenosyl-L-methionine <=> Protoporphyrinogen IX + 2 CO2 + 2 L-Methionine + 2 5'-Deoxyadenosine (R06895, EC 1.3.98.3). Catalysed by oxygen-independent coproporphyrinogen III oxidase: hemN (R50072_24370).
9. Protoporphyrinogen IX <=> Protoporphyrin. Protoporphyrinogen IX + 3 Acceptor <=> Protoporphyrin + 3 Reduced acceptor (R12605, EC 1.3.99.-). Catalysed by protoporphyrinogen IX oxidase: hemJ (R50072_04230).
10. Protoporphyrin <=> Heme. Protoporphyrin + Fe2+ <=> Heme + 2 H+ (R00310, EC 4.98.1.1). Catalysed by protoporphyrin/coproporphyrin ferrochelatase: hemH (R50072_16540).

Histidine biosynthesis, PRPP => histidine (module M00026, complete in this genome):
1. 5-Phospho-alpha-D-ribose 1-diphosphate <=> 1-(5-Phospho-D-ribosyl)-ATP. 1-(5-Phospho-D-ribosyl)-ATP + Diphosphate <=> ATP + 5-Phospho-alpha-D-ribose 1-diphosphate (R01071, EC 2.4.2.17). Catalysed by ATP phosphoribosyltransferase: hisG (R50072_09520).
2. 1-(5-Phospho-D-ribosyl)-ATP <=> Phosphoribosyl-AMP. 1-(5-Phospho-D-ribosyl)-ATP + H2O <=> Phosphoribosyl-AMP + Diphosphate (R04035, EC 3.6.1.31). Catalysed by phosphoribosyl-ATP pyrophosphohydrolase: R50072_31960.
3. Phosphoribosyl-AMP <=> 5-(5-Phospho-D-ribosylaminoformimino)-1-(5-phosphoribosyl)-imidazole-4-carboxamide. Phosphoribosyl-AMP + H2O <=> 5-(5-Phospho-D-ribosylaminoformimino)-1-(5-phosphoribosyl)-imidazole-4-carboxamide (R04037, EC 3.5.4.19). Catalysed by phosphoribosyl-AMP cyclohydrolase: hisI_1 (R50072_13800), hisI_2 (R50072_31950).
4. 5-(5-Phospho-D-ribosylaminoformimino)-1-(5-phosphoribosyl)-imidazole-4-carboxamide <=> N-(5'-Phospho-D-1'-ribulosylformimino)-5-amino-1-(5''-phospho-D-ribosyl)-4-imidazolecarboxamide (R04640, EC 5.3.1.16). Catalysed by phosphoribosylformimino-5-aminoimidazole carboxamide ribotide isomerase: hisA (R50072_32950).
5. N-(5'-Phospho-D-1'-ribulosylformimino)-5-amino-1-(5''-phospho-D-ribosyl)-4-imidazolecarboxamide <=> D-erythro-1-(Imidazol-4-yl)glycerol 3-phosphate. N-(5'-Phospho-D-1'-ribulosylformimino)-5-amino-1-(5''-phospho-D-ribosyl)-4-imidazolecarboxamide + L-Glutamine <=> D-erythro-1-(Imidazol-4-yl)glycerol 3-phosphate + 1-(5'-Phosphoribosyl)-5-amino-4-imidazolecarboxamide + L-Glutamate (R04558, EC 4.3.2.10). Catalysed by imidazole glycerol-phosphate synthase subunit HisF: hisF (R50072_32940); imidazole glycerol-phosphate synthase subunit HisH: hisH (R50072_32960).
6. D-erythro-1-(Imidazol-4-yl)glycerol 3-phosphate <=> 3-(Imidazol-4-yl)-2-oxopropyl phosphate. D-erythro-1-(Imidazol-4-yl)glycerol 3-phosphate <=> 3-(Imidazol-4-yl)-2-oxopropyl phosphate + H2O (R03457, EC 4.2.1.19). Catalysed by imidazoleglycerol-phosphate dehydratase: hisB (R50072_32970).
7. 3-(Imidazol-4-yl)-2-oxopropyl phosphate <=> L-Histidinol phosphate. L-Histidinol phosphate + 2-Oxoglutarate <=> 3-(Imidazol-4-yl)-2-oxopropyl phosphate + L-Glutamate (R03243, EC 2.6.1.9). Catalysed by histidinol-phosphate aminotransferase: hisC (R50072_27800).
8. L-Histidinol phosphate <=> L-Histidinol. Reaction R03013.
9. L-Histidinol <=> L-Histidinal. L-Histidinol + NAD+ <=> L-Histidinal + NADH + H+ (R03012, EC 1.1.1.23). Catalysed by histidinol dehydrogenase: hisD (R50072_09530).
